Rubisco shunt in an organism or community that the file does not name
Subsystem of Model Exported from COBRA Toolbox (emilpaulitz/PCM), a genome-scale metabolic model of an organism or community that the file does not name. It holds 16 reactions and 38 genes.

reaction | equation | compartment | EC | gene rule | PMID
3PGAREARR-RXN:Phosphoglycerate mutase | 3-Phosphoglycerate <-> 2-PG | light_Cytoplasm | 5.4.2.1 | COBRAProtein267 or COBRAProtein272 or COBRAProtein266 or COBRAProtein273 or COBRAProtein268 or COBRAProtein274 or COBRAProtein270 or COBRAProtein271 or COBRAProtein269 | -
2PGADEHYDRAT-RXN:Phosphopyruvate hydratase | 2-PG <-> H2O + PHOSPHO-ENOL-PYRUVATE | light_Cytoplasm | 4.2.1.11 | COBRAProtein314 or COBRAProtein317 or COBRAProtein315 or COBRAProtein316 or COBRAProtein313 | -
PEPDEPHOS-RXN:Pyruvate kinase | 0.85 H+ + 0.5 aADP + 0.5 ADP + PHOSPHO-ENOL-PYRUVATE -> 0.65 ATP + Pyruvate + 0.35 aATP | light_Cytoplasm | 2.7.1.40 | COBRAProtein129 or COBRAProtein130 or COBRAProtein126 or COBRAProtein133 or COBRAProtein131 or COBRAProtein127 or COBRAProtein125 or COBRAProtein134 or COBRAProtein132 or COBRAProtein128 | -
3PGAREARR-RXN:Phosphoglycerate mutase | 3-Phosphoglycerate <-> 2-PG | dark_Cytoplasm | 5.4.2.1 | COBRAProtein267 or COBRAProtein272 or COBRAProtein266 or COBRAProtein273 or COBRAProtein268 or COBRAProtein274 or COBRAProtein270 or COBRAProtein271 or COBRAProtein269 | -
2PGADEHYDRAT-RXN:Phosphopyruvate hydratase | 2-PG <-> H2O + PHOSPHO-ENOL-PYRUVATE | dark_Cytoplasm | 4.2.1.11 | COBRAProtein314 or COBRAProtein317 or COBRAProtein315 or COBRAProtein316 or COBRAProtein313 | -
PEPDEPHOS-RXN:Pyruvate kinase | 0.85 H+ + 0.5 aADP + 0.5 ADP + PHOSPHO-ENOL-PYRUVATE -> 0.65 ATP + Pyruvate + 0.35 aATP | dark_Cytoplasm | 2.7.1.40 | COBRAProtein129 or COBRAProtein130 or COBRAProtein126 or COBRAProtein133 or COBRAProtein131 or COBRAProtein127 or COBRAProtein125 or COBRAProtein134 or COBRAProtein132 or COBRAProtein128 | -
3PGAREARR-RXN:Phosphoglycerate mutase | 3-Phosphoglycerate <-> 2-PG | dark_Plastid | 5.4.2.1 | COBRAProtein267 or COBRAProtein272 or COBRAProtein266 or COBRAProtein273 or COBRAProtein268 or COBRAProtein274 or COBRAProtein270 or COBRAProtein271 or COBRAProtein269 | -
2PGADEHYDRAT-RXN:Phosphopyruvate hydratase | 2-PG <-> H2O + PHOSPHO-ENOL-PYRUVATE | dark_Plastid | 4.2.1.11 | COBRAProtein314 or COBRAProtein317 or COBRAProtein315 or COBRAProtein316 or COBRAProtein313 | -
PEPDEPHOS-RXN:Pyruvate kinase | 0.8 ADP + 0.9 H+ + 0.2 aADP + PHOSPHO-ENOL-PYRUVATE -> 0.1 aATP + 0.9 ATP + Pyruvate | dark_Plastid | 2.7.1.40 | COBRAProtein129 or COBRAProtein130 or COBRAProtein126 or COBRAProtein133 or COBRAProtein131 or COBRAProtein127 or COBRAProtein125 or COBRAProtein134 or COBRAProtein132 or COBRAProtein128 | -
PHOSPHORIBULOKINASE-RXN:Phosphoribulokinase | 0.1 aATP + 0.9 ATP + RIBULOSE-5P -> 0.8 ADP + D-RIBULOSE-15-P2 + 0.9 H+ + 0.2 aADP | dark_Plastid | 2.7.1.19 | COBRAProtein310 | -
RIBULOSE-BISPHOSPHATE-CARBOXYLASE-RXN:Ribulose-bisphosphate carboxylase | D-RIBULOSE-15-P2 + H2O + CARBON-DIOXIDE -> 2 H+ + 2 3-Phosphoglycerate | dark_Plastid | 4.1.1.39 | COBRAProtein538 or COBRAProtein545 or COBRAProtein536 or COBRAProtein541 or COBRAProtein535 or COBRAProtein544 or COBRAProtein537 or COBRAProtein542 or COBRAProtein533 or COBRAProtein540 or COBRAProtein543 or COBRAProtein539 or COBRAProtein534 | -
3PGAREARR-RXN:Phosphoglycerate mutase | 3-Phosphoglycerate <-> 2-PG | light_Plastid | 5.4.2.1 | COBRAProtein267 or COBRAProtein272 or COBRAProtein266 or COBRAProtein273 or COBRAProtein268 or COBRAProtein274 or COBRAProtein270 or COBRAProtein271 or COBRAProtein269 | -
2PGADEHYDRAT-RXN:Phosphopyruvate hydratase | 2-PG <-> H2O + PHOSPHO-ENOL-PYRUVATE | light_Plastid | 4.2.1.11 | COBRAProtein314 or COBRAProtein317 or COBRAProtein315 or COBRAProtein316 or COBRAProtein313 | -
PEPDEPHOS-RXN:Pyruvate kinase | 0.8 ADP + 0.9 H+ + 0.2 aADP + PHOSPHO-ENOL-PYRUVATE -> 0.1 aATP + 0.9 ATP + Pyruvate | light_Plastid | 2.7.1.40 | COBRAProtein129 or COBRAProtein130 or COBRAProtein126 or COBRAProtein133 or COBRAProtein131 or COBRAProtein127 or COBRAProtein125 or COBRAProtein134 or COBRAProtein132 or COBRAProtein128 | -
PHOSPHORIBULOKINASE-RXN:Phosphoribulokinase | 0.1 aATP + 0.9 ATP + RIBULOSE-5P -> 0.8 ADP + D-RIBULOSE-15-P2 + 0.9 H+ + 0.2 aADP | light_Plastid | 2.7.1.19 | COBRAProtein310 | -
RIBULOSE-BISPHOSPHATE-CARBOXYLASE-RXN:Ribulose-bisphosphate carboxylase | D-RIBULOSE-15-P2 + H2O + CARBON-DIOXIDE -> 2 H+ + 2 3-Phosphoglycerate | light_Plastid | 4.1.1.39 | COBRAProtein538 or COBRAProtein545 or COBRAProtein536 or COBRAProtein541 or COBRAProtein535 or COBRAProtein544 or COBRAProtein537 or COBRAProtein542 or COBRAProtein533 or COBRAProtein540 or COBRAProtein543 or COBRAProtein539 or COBRAProtein534 | -